Organism: Bos taurus
Category: Metabolic

Description:
A triglyceride (TG, triacylglycerol, TAG, or triacylglyceride) is an ester derived from glycerol and three fatty acids. Triglycerides are the main constituents of body fat in humans and other animals, as well as vegetable fat. They are also present in the blood to enable the bidirectional transference of adipose fat and blood glucose from the liver, and are a major component of human skin oils (Wikipedia). De novo biosynthesis of triglycerides is also known as the phosphatidic acid pathway, and it is mainly associated with the liver and adipose tissue. All membrane-localized enzymes are coloured dark green in the image. First, dihydroxyacetone phosphate (or glycerone phosphate) from glycolysis is used by the cytosolic enzyme glycerol-3-phosphate dehydrogenase [NAD(+)] to synthesize sn-glycerol 3-phosphate. Second, the mitochondrial outer membrane enzyme glycerol-3-phosphate acyltransferase esterifies an acyl-group to the sn-1 position of sn-glycerol 3-phosphate to form 1-acyl-sn-glycerol 3-phosphate (lysophosphatidic acid or LPA). The next three steps are localized to the endoplasmic reticulum membrane. The enzyme 1-acyl-sn-glycerol-3-phosphate acyltransferase converts LPA into phosphatidic acid (1,2-diacyl-sn-glycerol 3-phosphate) by esterifying an acyl-group to the sn-2 position of the glycerol backbone. Next, magnesium-dependent phosphatidate phosphatase catalyzes the conversion of phosphatidic acid into diacylglycerol. Last, the enzyme diacylglycerol O-acyltransferase synthesizes triacylglycerol from diacylglycerol and a fatty acyl-CoA.

Proteins:
Glycerol-3-phosphate dehydrogenase [NAD(+)], cytoplasmic (GPD1, Q5EA88); Dihydroxyacetone phosphate acyltransferase (GNPAT, A4IF87); Lipin 1 (LPIN1, E1BPE8); Diacylglycerol O-acyltransferase 1 (DGAT1, Q8MK44); 1-acyl-sn-glycerol-3-phosphate acyltransferase alpha (AGPAT1, Q95JH2)

Metabolites:
Coenzyme A; DG(16:1(9Z)/18:1(9Z)/0:0); Dihydroxyacetone phosphate; Glycerol 3-phosphate; Hydrogen Ion; LPA(16:1(9Z)/0:0); NAD; NADH; Oleoyl-CoA; PA(16:1(9Z)/18:1(9Z)); Palmitoleyl-CoA; Phosphate; TG(16:1(9Z)/18:1(9Z)/18:3(6Z,9Z,12Z)); Water; gamma-Linolenoyl-CoA

Reactions and transport:
1. NADH + Dihydroxyacetone phosphate + Hydrogen Ion => NAD + Glycerol 3-phosphate; catalyst: Glycerol-3-phosphate dehydrogenase [NAD(+)], cytoplasmic (GPD1)
2. Palmitoleyl-CoA + Glycerol 3-phosphate => Coenzyme A + LPA(16:1(9Z)/0:0); catalyst: Dihydroxyacetone phosphate acyltransferase (GNPAT)
3. Transport: LPA(16:1(9Z)/0:0) [Mitochondrial Outer Membrane] => LPA(16:1(9Z)/0:0) [Endoplasmic Reticulum Membrane]
4. LPA(16:1(9Z)/0:0) + Oleoyl-CoA => Coenzyme A + PA(16:1(9Z)/18:1(9Z)); catalyst: 1-acyl-sn-glycerol-3-phosphate acyltransferase alpha (AGPAT1)
5. PA(16:1(9Z)/18:1(9Z)) + Water => DG(16:1(9Z)/18:1(9Z)/0:0) + Phosphate; catalyst: Lipin 1 (LPIN1)
6. DG(16:1(9Z)/18:1(9Z)/0:0) + gamma-Linolenoyl-CoA => Coenzyme A + TG(16:1(9Z)/18:1(9Z)/18:3(6Z,9Z,12Z)); catalyst: Diacylglycerol O-acyltransferase 1 (DGAT1)

Linked pathways:
Glycolysis via Dihydroxyacetone phosphate

Pathway: De Novo Triacylglycerol Biosynthesis TG(16:1(9Z)/18:1(9Z)/18:3(6Z,9Z,12Z)) (SMP0074296, PW075312)